Purine metabolism in Saccharomyces cerevisiae S288C
Subsystem of The Consensus Genome-Scale Metabolic Model of Yeast (hongzhonglu/digital_cell_course), a genome-scale metabolic model of Saccharomyces cerevisiae S288C. It holds 67 reactions and 39 genes.

1. 3',5'-cyclic-nucleotide phosphodiesterase, EC 3.1.4.17, 3.1.4.53
   3',5'-cyclic AMP + H2O → AMP + H+  (cytoplasm)
   Genes: PDE1 or PDE2

2. 3',5'-cyclic-nucleotide phosphodiesterase, EC 3.1.4.53
   3',5'-cyclic dAMP + H2O → dAMP + H+  (cytoplasm)
   Genes: PDE2

3. deoxyadenylate kinase
   ATP + dAMP ⇌ ADP + dADP  (cytoplasm)
   Genes: FAP7

4. guanylate kinase (GMP:dATP), EC 2.7.4.8
   dATP + GMP ⇌ dADP + GDP  (cytoplasm)
   Genes: GUK1

5. nucleoside diphosphate kinase, EC 2.7.4.6
   ATP + dADP → ADP + dATP  (cytoplasm)
   Genes: YNK1

6. dATP deamination
   dATP + H+ + H2O → ammonium + dITP  (cytoplasm)

7. nucleoside diphosphate kinase, EC 2.7.4.6
   ATP + dIDP ⇌ ADP + dITP  (cytoplasm)
   Genes: YNK1

8. Endopolyphosphatase (EC 3.6.1.10) (Deoxyadenosine triphosphate phosphohydrolase) (dATP phosphohydrolase) (EC 3.6.1.-) (Exopolyphosphatase) (EC 3.6.1.11) (Phosphate metabolism protein 5)
   dATP + H2O → dADP + H+ + phosphate  (cytoplasm)
   Genes: PPN1
   Note: added after new annotation (PR #142)

9. dADP deamination
   dADP + H+ + H2O → ammonium + dIDP  (cytoplasm)

10. 3',5'-cyclic-nucleotide phosphodiesterase, EC 3.1.4.53
   3',5'-cyclic IMP + H2O → H+ + IMP  (cytoplasm)
   Genes: PDE2

11. 5'-nucleotidase (IMP), EC 3.1.3.99
   H2O + IMP → inosine + phosphate  (cytoplasm)
   Genes: ISN1
   Evidence: PMID 12735798

12. inosine phosphorylase, EC 2.4.2.1
   inosine + phosphate ⇌ alpha-D-ribose 1-phosphate(2-) + hypoxanthine  (cytoplasm)
   Genes: PNP1
   Evidence: PMID 23670538

13. guanosine phosphorylase, EC 2.4.2.1
   guanosine + phosphate ⇌ alpha-D-ribose 1-phosphate(2-) + guanine  (cytoplasm)
   Genes: PNP1
   Evidence: PMID 23670538

14. adenosine phosphorylase, EC 2.4.2.1
   adenosine + phosphate ⇌ adenine + alpha-D-ribose 1-phosphate(2-)  (cytoplasm)
   Genes: PNP1
   Note: New rxns from databases curation (PR #304)

15. adenine phosphoribosyltransferase, EC 2.4.2.7
   adenine + PRPP → AMP + diphosphate  (cytoplasm)
   Genes: APT2 or APT1
   Evidence: PMID 9864350

16. deoxyguanosine phosphorylase, EC 2.4.2.1
   2'-deoxyguanosine + phosphate ⇌ guanine + 2-deoxy-D-ribose 1-phosphate  (cytoplasm)
   Genes: PNP1
   Note: New rxns from databases curation (PR #304)

17. insosine kinase
   ATP + inosine → ADP + H+ + IMP  (cytoplasm)

18. adenylosuccinate synthase, EC 6.3.4.4
   GTP + IMP + L-aspartate → adenylo-succinate + GDP + 2 H+ + phosphate  (cytoplasm)
   Genes: ADE12

19. adenylosuccinate lyase, EC 4.3.2.2
   adenylo-succinate ⇌ AMP + fumarate  (cytoplasm)
   Genes: ADE13

20. IMP dehydrogenase, EC 1.1.1.205
   H2O + IMP + NAD → H+ + NADH + xanthosine-5-phosphate  (cytoplasm)
   Genes: IMD2 or IMD3 or IMD4
   Evidence: PMID 11003640

21. GMP synthase, EC 6.3.5.2
   ATP + H2O + L-glutamine + xanthosine-5-phosphate → AMP + diphosphate + GMP + 2 H+ + L-glutamate  (cytoplasm)
   Genes: GUA1

22. guanylate kinase, EC 2.7.4.8
   ATP + GMP → ADP + GDP  (cytoplasm)
   Genes: GUK1

23. 5'-nucleotidase (XMP)
   H2O + xanthosine-5-phosphate → phosphate + xanthosine  (cytoplasm)

24. inosine monophosphate cyclohydrolase, EC 2.1.2.3, 3.5.4.10
   phosphoribosyl-formamido-carboxamide ⇌ H2O + IMP  (cytoplasm)
   Genes: ADE16 or ADE17

25. 3',5'-cyclic-nucleotide phosphodiesterase, EC 3.1.4.53
   3',5'-cyclic GMP + H2O → GMP + H+  (cytoplasm)
   Genes: PDE2

26. 3',5'-cyclic-nucleotide phosphodiesterase, EC 3.1.4.53
   3',5'-cyclic CMP + H2O → CMP + H+  (cytoplasm)
   Genes: PDE2

27. adenosine monophosphate deaminase, EC 3.5.4.6
   AMP + H+ + H2O → ammonium + IMP  (cytoplasm)
   Genes: AMD1

28. adenylate kinase, EC 2.7.4.3
   AMP + ATP → 2 ADP  (cytoplasm)
   Genes: FAP7 or ADK1

29. allantoinase, reaction, EC 3.5.2.5
   allantoin + H2O ⇌ allantoate + H+  (cytoplasm)
   Genes: DAL1
   Evidence: PMID 4604238

30. ATP adenylyltransferase, EC 2.7.7.5, 2.7.7.53
   ADP + ATP + H+ → P(1),P(4)-bis(5'-adenosyl) tetraphosphate + phosphate  (cytoplasm)
   Genes: APA2

31. ATP adenylyltransferase, EC 2.7.7.5, 2.7.7.53
   ADP + GTP + H+ → P1-(5'-adenosyl),P4-(5'-guanosyl) tetraphosphate + phosphate  (cytoplasm)
   Genes: APA1

32. ATP adenylyltransferase, EC 2.7.7.5, 2.7.7.53
   GDP + GTP + H+ → P(1),P(4)-bis(5'-guanosyl) tetraphosphate + phosphate  (cytoplasm)
   Genes: APA1

33. nucleoside diphosphate kinase, EC 2.7.4.6
   ATP + GDP → ADP + GTP  (cytoplasm)
   Genes: YNK1

34. phosphoribosylpyrophosphate amidotransferase, EC 2.4.2.14
   H2O + L-glutamine + PRPP → 5-phosphoribosylamine + diphosphate + L-glutamate  (cytoplasm)
   Genes: ADE4

35. phosphoribosylglycinamidine synthetase, EC 6.3.3.1, 6.3.4.13
   5-phosphoribosylamine + ATP + L-glycine → 5-phospho-ribosyl-glycineamide + ADP + H+ + phosphate  (cytoplasm)
   Genes: ADE57

36. glycinamide ribotide transformylase, EC 2.1.2.2
   10-formyl-THF + 5-phospho-ribosyl-glycineamide → 5'-phosphoribosyl-N-formylglycineamide + H+ + THF  (cytoplasm)
   Genes: ADE8

37. 5'-phosphoribosylformyl glycinamidine synthetase, EC 6.3.5.3
   5'-phosphoribosyl-N-formylglycineamide + ATP + H2O + L-glutamine → 5'-phosphoribosyl-N-formylglycineamidine + ADP + H+ + L-glutamate + phosphate  (cytoplasm)
   Genes: ADE6

38. phopshoribosylaminoimidazole synthetase, EC 6.3.3.1, 6.3.4.13
   5'-phosphoribosyl-N-formylglycineamidine + ATP → 5'-phosphoribosyl-5-aminoimidazole + ADP + H+ + phosphate  (cytoplasm)
   Genes: ADE57
   Note: MetaNetX ID curated (PR #220) | alternative MetaNetX ID MNXR108734 (PR #220) | model.S(601,678) curated (PR #222)

39. phosphoribosylaminoimidazole-carboxylase, EC 4.1.1.21
   5'-phosphoribosyl-5-aminoimidazole + CO2 → H+ + phosphoribosyl-carboxy-aminoimidazole  (cytoplasm)
   Genes: ADE2
   Note: alternative MetaNetX ID MNXR136160 (PR #220) | KEGG ID curated (PR #220) | alternative KEGG ID "R07404, R7405" (PR #220) | model.S(288,700) curated (PR #222) | model.S(324,700) curated (PR #222) | model.S(610,700) curated (PR #222) | model.S(1035,700) curated (PR #222)

40. phosphoribosyl amino imidazolesuccinocarbozamide synthetase, EC 6.3.2.6
   ATP + L-aspartate + phosphoribosyl-carboxy-aminoimidazole → 5'-phosphoribosyl-4-(N-succinocarboxamide)-5-aminoimidazole + ADP + 2 H+ + phosphate  (cytoplasm)
   Genes: ADE1
   Note: model.S(601,697) curated (PR #222)

41. adenylosuccinate lyase (AICAR), EC 4.3.2.2
   5'-phosphoribosyl-4-(N-succinocarboxamide)-5-aminoimidazole → AICAR + fumarate  (cytoplasm)
   Genes: ADE13

42. phosphoribosylaminoimidazolecarboxamide formyltransferase, EC 2.1.2.3, 3.5.4.10
   10-formyl-THF + AICAR ⇌ phosphoribosyl-formamido-carboxamide + THF  (cytoplasm)
   Genes: ADE16 or ADE17

43. guanosine phosphorylase, EC 2.4.2.1
   guanosine + phosphate ⇌ alpha-D-ribose 1-phosphate(2-) + guanine  (mitochondrion)
   Genes: PNP1
   Evidence: PMID 23670538

44. ribonucleoside-triphosphate reductase (ATP)
   ATP + H+ + TRX1 → dATP + H2O + TRX1 disulphide  (cytoplasm)
   Genes: TRX2
   Note: alternative MetaNetX ID MNXR137376 (PR #220) | model.S(601,741) curated (PR #222)

45. ribonucleoside-triphosphate reductase (GTP)
   GTP + H+ + TRX1 → dGTP + H2O + TRX1 disulphide  (cytoplasm)
   Genes: TRX2
   Note: alternative MetaNetX ID MNXR137377 (PR #220) | model.S(601,743) curated (PR #222)

46. nucleoside-triphosphatase (dGTP)
   dGTP + H2O → dGDP + H+ + phosphate  (cytoplasm)

47. deoxyguanylate kinase (dGMP:ATP), EC 2.7.4.8
   ATP + dGMP ⇌ ADP + dGDP  (cytoplasm)
   Genes: GUK1

48. nucleoside diphosphate kinase, EC 2.7.4.6
   ATP + dGDP → ADP + dGTP  (cytoplasm)
   Genes: YNK1

49. nucleoside-diphosphatase (dGDP)
   dGDP + H2O → dGMP + H+ + phosphate  (cytoplasm)

50. ribonucleotide reductase, EC 1.17.4.1
   ADP + H+ + TRX1 → dADP + H2O + TRX1 disulphide  (cytoplasm)
   Genes: RNR1 or RNR4 or RNR3 or RNR2
   Note: alternative MetaNetX ID MNXR137337 (PR #220) | model.S(601,745) curated (PR #222)

51. ribonucleotide reductase, EC 1.17.4.1
   ADP + H+ + TRX1 → dADP + H2O + TRX1 disulphide  (nucleus)
   Genes: RNR1 or RNR4 or RNR3 or RNR2
   Note: alternative MetaNetX ID MNXR137337 (PR #220) | model.S(607,746) curated (PR #222)

52. ribonucleotide reductase, EC 1.17.4.1
   GDP + H+ + TRX1 → dGDP + H2O + TRX1 disulphide  (cytoplasm)
   Genes: RNR1 or RNR4 or RNR3 or RNR2
   Note: alternative MetaNetX ID MNXR137338 (PR #220) | model.S(601,749) curated (PR #222)

53. ribonucleotide reductase, EC 1.17.4.1
   GDP + H+ + TRX1 → dGDP + H2O + TRX1 disulphide  (nucleus)
   Genes: RNR1 or RNR4 or RNR3 or RNR2
   Note: alternative MetaNetX ID MNXR137338 (PR #220) | model.S(607,750) curated (PR #222)

54. 5'-nucleotidase (AMP)
   AMP + H2O → adenosine + phosphate  (cytoplasm)

55. adenosine kinase, EC 2.7.1.20
   adenosine + ATP → ADP + AMP + H+  (cytoplasm)
   Genes: ADO1

56. ATP deamination
   ATP + H+ + H2O → ammonium + ITP  (cytoplasm)

57. ADP deamination
   ADP + H+ + H2O → ammonium + IDP  (cytoplasm)

58. nucleoside diphosphate kinase, EC 2.7.4.6
   ATP + IDP → ADP + ITP  (cytoplasm)
   Genes: YNK1

59. ADP-ribose 1''-phosphate phosphatase (EC 3.1.3.84) (EC 3.2.2.-) ([Protein ADP-ribosylglutamate] hydrolase)
   H2O + ADP-D-ribose 1''-phosphate ⇌ phosphate + ADP-ribose  (cytoplasm)
   Genes: POA1 or PDL32
   Note: added after new annotation (PR #142)

60. ADP-ribose pyrophosphatase (EC 3.6.1.13) (ADP-ribose diphosphatase) (ADP-ribose phosphohydrolase) (Adenosine diphosphoribose pyrophosphatase) (ADPR-PPase)
   H2O + ADP-ribose ⇌ AMP + 2 H+ + D-ribofuranose 5-phosphate  (cytoplasm)
   Genes: YSA1
   Note: added after new annotation (PR #142)

61. Polyphosphate phosphohydrolase, EC 3.6.1.10, 3.6.1.-, 3.6.1.11
   H2O + polyphosphate ⇌ H+ + 2 phosphate  (cytoplasm)
   Genes: PPX1 or PPN1
   Note: added after new annotation (PR #142)

62. alkaline phosphatase, EC 3.1.3.-
   H2O + guanosine 2'-monophosphate → guanosine + phosphate  (cytoplasm)
   Note: added after the Biolog update (PR #149); metacyc:RXN-14512;guanosine 2'-monophosphate_P Source

63. guanosine kinase
   ATP + guanosine → ADP + GMP + H+  (cytoplasm)

64. Guanosine 3'-phosphate phosphohydrolase, EC 3.1.3.6
   H2O + 3'-GMP → guanosine + phosphate  (cytoplasm)
   Note: added after the Biolog update (PR #149); rhea:27862;3'-GMP_P Source

65. adenosine 3'-phosphate phosphohydrolase, EC 3.1.3.6
   H2O + 3'-AMP → adenosine + phosphate  (cytoplasm)
   Note: added after the Biolog update (PR #149); rhea:27898;3'-AMP_P Source

66. Triphosphate phosphohydrolase, EC 3.6.1.25
   H2O + triphosphate → diphosphate + phosphate  (cytoplasm)
   Genes: PPX1 or PPN1
   Note: added after the Biolog update (PR #149); rhea:14157;triphosphate_P Source

67. alkaline phosphatase, EC 3.1.3.-
   adenosine 2'-phosphate + H2O → adenosine + phosphate  (cytoplasm)
   Note: added after the Biolog update (PR #149); rhea:37343;adenosine 2'-phosphate_P Source